bin77.mdl (vicru93/Community-scale-metabolic-modelling-in-AD): Transport, extracellular
Organism: an organism or community that the file does not name
11 reactions and 54 genes.
The model file names no subsystems; reactions are grouped by the subsystem or pathway that their identifiers have in BiGG, VMH, KEGG or MetaCyc, so a group may be only a fragment of its pathway.

- Succinate [extracellular space] + H+ [extracellular space] <-> Succinate [cytosol] + H+ [cytosol]. Transport of succinate, extracellular (EC 2.A.56.-.-), encoded by bin77.fa_assembly.RAST.CDS.678 and bin77.fa_assembly.RAST.CDS.905_mRNA and bin77.fa_assembly.RAST.CDS.1003_mRNA and bin77.fa_assembly.RAST.CDS.871_mRNA and bin77.fa_assembly.RAST.CDS.1940_mRNA and bin77.fa_assembly.RAST.CDS.527 and bin77.fa_assembly.RAST.CDS.527_mRNA and bin77.fa_assembly.RAST.CDS.134 and bin77.fa_assembly.RAST.CDS.1633 and bin77.fa_assembly.RAST.CDS.1125_mRNA and bin77.fa_assembly.RAST.CDS.1795 and bin77.fa_assembly.RAST.CDS.1125 and bin77.fa_assembly.RAST.CDS.134_mRNA and bin77.fa_assembly.RAST.CDS.1684_mRNA and bin77.fa_assembly.RAST.CDS.1684 and bin77.fa_assembly.RAST.CDS.1247 and bin77.fa_assembly.RAST.CDS.1500_mRNA and bin77.fa_assembly.RAST.CDS.1804 and bin77.fa_assembly.RAST.CDS.1940 and bin77.fa_assembly.RAST.CDS.1198 and bin77.fa_assembly.RAST.CDS.1183 and bin77.fa_assembly.RAST.CDS.1500 and bin77.fa_assembly.RAST.CDS.1229_mRNA and bin77.fa_assembly.RAST.CDS.1183_mRNA and bin77.fa_assembly.RAST.CDS.1229 and bin77.fa_assembly.RAST.CDS.1804_mRNA and bin77.fa_assembly.RAST.CDS.871 and bin77.fa_assembly.RAST.CDS.1633_mRNA and bin77.fa_assembly.RAST.CDS.1003 and bin77.fa_assembly.RAST.CDS.678_mRNA and bin77.fa_assembly.RAST.CDS.1198_mRNA and bin77.fa_assembly.RAST.CDS.1795_mRNA and bin77.fa_assembly.RAST.CDS.905 and bin77.fa_assembly.RAST.CDS.1247_mRNA.
- H+ [extracellular space] + K+ [extracellular space] <-> H+ [cytosol] + K+ [cytosol]. potassium irreversible transport via proton symporter (EC 2.A.37.-.-), encoded by (bin77.fa_assembly.RAST.CDS.456 and bin77.fa_assembly.RAST.CDS.456_mRNA and bin77.fa_assembly.RAST.CDS.457 and bin77.fa_assembly.RAST.CDS.457_mRNA) or (bin77.fa_assembly.RAST.CDS.455_mRNA and bin77.fa_assembly.RAST.CDS.455).
- H+ [cytosol] + Na+ [extracellular space] <-> H+ [extracellular space] + Na+ [cytosol]. Proton sodium antiport, encoded by bin77.fa_assembly.RAST.CDS.1439 and bin77.fa_assembly.RAST.CDS.364_mRNA and bin77.fa_assembly.RAST.CDS.1436_mRNA and bin77.fa_assembly.RAST.CDS.1403 and bin77.fa_assembly.RAST.CDS.1403_mRNA and bin77.fa_assembly.RAST.CDS.364 and bin77.fa_assembly.RAST.CDS.1439_mRNA and bin77.fa_assembly.RAST.CDS.1436.
- Phosphate [extracellular space] + 3 Na+ [extracellular space] -> Phosphate [cytosol] + 3 Na+ [cytosol]. phosphate transport in/out via three Na+ symporter (EC 2.A.58.-.-), encoded by bin77.fa_assembly.RAST.CDS.800 and bin77.fa_assembly.RAST.CDS.800_mRNA.
- PAN [extracellular space] + Na+ [extracellular space] <-> PAN [cytosol] + Na+ [cytosol]. Pantothenate sodium symporter (periplasm), encoded by bin77.fa_assembly.RAST.CDS.1718_mRNA and bin77.fa_assembly.RAST.CDS.1561_mRNA and bin77.fa_assembly.RAST.CDS.1561 and bin77.fa_assembly.RAST.CDS.1718.
- Ethanol [cytosol] <-> Ethanol [extracellular space]. ethanol transport via diffusion (extracellular to periplasm), no gene assigned.
- H2S [cytosol] <-> H2S [extracellular space]. h2s transport (periplasm), no gene assigned.
- Sulfite [cytosol] <-> Sulfite [extracellular space]. sulfite transport via diffusion (extracellular to periplasm), no gene assigned.
- Ca2+ [extracellular space] + H+ [cytosol] -> Ca2+ [cytosol] + H+ [extracellular space]. calcium transport in/out via proton antiporter (EC 2.A.19.-.-), no gene assigned.
- H+ [extracellular space] + Thiamin [extracellular space] -> Thiamin [cytosol] + H+ [cytosol]. Thiamine transporter, no gene assigned.
- NADP [extracellular space] -> NADP [cytosol]. NADP transporter, no gene assigned.